One subsystem of Generated by homology with MetaCyc database (JunGeng/Microbiota-D3), a genome-scale metabolic model of Streptococcus thermophilus JIM 8232: 4 reactions and 3 genes.

1. phosphoenolpyruvate carboxylase, EC 4.1.1.31
   hydrogencarbonate + phosphoenolpyruvate -> oxaloacetate + phosphate  (system)
   Genes: WP_011680994.1
   KEGG R00345

2. citrate synthase, EC 2.3.3.16, 2.3.3.1
   acetyl-CoA + oxaloacetate + H2O -> citrate + CoA + H+  (system)
   Genes: WP_014621728.1
   Rhea 16846; KEGG R00351

3. citrate hydro-lyase;citrate dehydratase;citrate hydro-lyase (cis-aconitate-forming);aconitase;aconitate hydratase;Cytoplasmic aconitate hydratase
   citrate <-> cis-aconitate + H2O  (system)
   Genes: WP_014621729.1
   Rhea 10231; KEGG R01325

4. D-threo-isocitrate hydro-lyase (cis-aconitate-forming);aconitate hydratase;aconitase
   cis-aconitate + H2O <-> D-threo-isocitrate  (system)
   Genes: WP_014621729.1
   Rhea 22147; KEGG R01900

Genes: WP_014621728.1, WP_014621729.1, WP_011680994.1

Subsystem: L-glutamine biosynthesis III